A KEGG organism pathway
Organism: Aliiglaciecola sp. LCG003 (Prokaryotes > Bacteria > other Gammaproteobacteria > Aliiglaciecola)
The steps and any description are KEGG's general ones. This genome's genes are matched to them by orthology.

Reaction sequence 1
Step 1: D-Fructose 6-phosphate => D-Glucosamine 6-phosphate. L-Glutamine + D-Fructose 6-phosphate <=> L-Glutamate + D-Glucosamine 6-phosphate (R00768, EC 2.6.1.16). Catalysed by glutamine---fructose-6-phosphate transaminase (isomerizing): glmS (QR722_18110).
Step 2: D-Glucosamine 6-phosphate => alpha-D-Glucosamine 1-phosphate. alpha-D-Glucosamine 1-phosphate <=> D-Glucosamine 6-phosphate (R02060, EC 5.4.2.10). Catalysed by phosphoglucosamine mutase: glmM (QR722_10565).
Step 3: alpha-D-Glucosamine 1-phosphate => N-Acetyl-alpha-D-glucosamine 1-phosphate. Acetyl-CoA + alpha-D-Glucosamine 1-phosphate <=> CoA + N-Acetyl-alpha-D-glucosamine 1-phosphate (R05332, EC 2.3.1.157). Catalysed by bifunctional UDP-N-acetylglucosamine pyrophosphorylase / glucosamine-1-phosphate N-acetyltransferase: glmU (QR722_18120).
Step 4: N-Acetyl-alpha-D-glucosamine 1-phosphate => UDP-N-acetyl-alpha-D-glucosamine. UTP + N-Acetyl-alpha-D-glucosamine 1-phosphate <=> Diphosphate + UDP-N-acetyl-alpha-D-glucosamine (R00416, EC 2.7.7.23). Catalysed by bifunctional UDP-N-acetylglucosamine pyrophosphorylase / glucosamine-1-phosphate N-acetyltransferase: glmU.
Step 5: UDP-N-acetyl-alpha-D-glucosamine => UDP-N-acetyl-3-(1-carboxyvinyl)-D-glucosamine. Phosphoenolpyruvate + UDP-N-acetyl-alpha-D-glucosamine <=> UDP-N-acetyl-3-(1-carboxyvinyl)-D-glucosamine + Orthophosphate (R00660, EC 2.5.1.7). Catalysed by UDP-N-acetylglucosamine 1-carboxyvinyltransferase: murA (QR722_16160).
Step 6: UDP-N-acetyl-3-(1-carboxyvinyl)-D-glucosamine => UDP-N-acetylmuramate. UDP-N-acetylmuramate + NAD+ <=> UDP-N-acetyl-3-(1-carboxyvinyl)-D-glucosamine + NADH + H+ (R03191, EC 1.3.1.98). Catalysed by UDP-N-acetylmuramate dehydrogenase: murB (QR722_16085). Alternatively: UDP-N-acetylmuramate + NADP+ <=> UDP-N-acetyl-3-(1-carboxyvinyl)-D-glucosamine + NADPH + H+ (R03192, EC 1.3.1.98). Catalysed by UDP-N-acetylmuramate dehydrogenase: murB.

Reaction sequence 2
Step 1: D-Ribulose 5-phosphate => D-Arabinose 5-phosphate. D-Arabinose 5-phosphate <=> D-Ribulose 5-phosphate (R01530, EC 5.3.1.13). Catalysed by arabinose-5-phosphate isomerase: QR722_16200.
Step 2: D-Arabinose 5-phosphate => 3-Deoxy-D-manno-octulosonate 8-phosphate. 3-Deoxy-D-manno-octulosonate 8-phosphate + Orthophosphate <=> Phosphoenolpyruvate + D-Arabinose 5-phosphate + H2O (R03254, EC 2.5.1.55). Catalysed by 2-dehydro-3-deoxyphosphooctonate aldolase (KDO 8-P synthase): kdsA (QR722_12950).
Step 3: 3-Deoxy-D-manno-octulosonate 8-phosphate => 3-Deoxy-D-manno-octulosonate. 3-Deoxy-D-manno-octulosonate 8-phosphate + H2O <=> 3-Deoxy-D-manno-octulosonate + Orthophosphate (R03350, EC 3.1.3.45). Catalysed by 3-deoxy-D-manno-octulosonate 8-phosphate phosphatase (KDO 8-P phosphatase): kdsC (QR722_16205).
Step 4: 3-Deoxy-D-manno-octulosonate => CMP-3-deoxy-D-manno-octulosonate. CTP + 3-Deoxy-D-manno-octulosonate <=> Diphosphate + CMP-3-deoxy-D-manno-octulosonate (R03351, EC 2.7.7.38). Catalysed by 3-deoxy-manno-octulosonate cytidylyltransferase (CMP-KDO synthetase): kdsB (QR722_07735).

Reaction sequence 3
Step 1: UDP-N-acetyl-alpha-D-glucosamine => UDP-N-acetyl-2-amino-2-deoxy-D-glucuronate. UDP-N-acetyl-alpha-D-glucosamine + 2 NAD+ + H2O <=> UDP-N-acetyl-2-amino-2-deoxy-D-glucuronate + 2 NADH + 2 H+ (R00421, EC 1.1.1.136). Catalysed by UDP-N-acetyl-D-glucosamine/UDP-N-acetyl-D-galactosamine dehydrogenase: tviB (QR722_05000), tviB (QR722_14055).
Step 2: UDP-N-acetyl-2-amino-2-deoxy-D-glucuronate <=> UDP-N-acetyl-D-galactosaminuronic acid (R08706, EC 5.1.3.45). Catalysed by UDP-N-acetylglucosamine/UDP-N-acetyl-alpha-D-glucosaminouronate 4-epimerase: QR722_05005.
Step 3: From the substrate of step 1: UDP-N-acetyl-alpha-D-glucosamine <=> UDP-N-acetyl-D-galactosamine (R00418, EC 5.1.3.7). Catalysed by UDP-N-acetylglucosamine/UDP-N-acetyl-alpha-D-glucosaminouronate 4-epimerase: QR722_05005.
Step 4: UDP-N-acetyl-D-galactosamine => UDP-N-acetyl-D-galactosaminuronic acid. UDP-N-acetyl-D-galactosamine + 2 NAD+ + H2O <=> UDP-N-acetyl-D-galactosaminuronic acid + 2 NADH + 2 H+ (R06894, EC 1.1.1.-). Catalysed by UDP-N-acetyl-D-glucosamine/UDP-N-acetyl-D-galactosamine dehydrogenase: tviB.

Reaction sequence 4
Step 1: 1,6-Anhydro-N-acetyl-beta-muramate => N-Acetylmuramic acid 6-phosphate. ATP + 1,6-Anhydro-N-acetyl-beta-muramate + H2O <=> ADP + N-Acetylmuramic acid 6-phosphate (R12755, EC 2.7.1.170). Catalysed by anhydro-N-acetylmuramic acid kinase: QR722_16385.
Step 2: N-Acetylmuramic acid 6-phosphate => N-Acetylmuramate. N-Acetylmuramic acid 6-phosphate + H2O <=> N-Acetylmuramate + Orthophosphate (R11785, EC 3.1.3.105). Catalysed by N-acetyl-D-muramate 6-phosphate phosphatase: QR722_09045.
Step 3: N-Acetylmuramate => N-Acetylmuramic acid alpha-1-phosphate. N-Acetylmuramate + ATP <=> N-Acetylmuramic acid alpha-1-phosphate + ADP (R11024, EC 2.7.1.221). Catalysed by N-acetylmuramate 1-kinase: QR722_03915.
Step 4: N-Acetylmuramic acid alpha-1-phosphate => UDP-N-acetylmuramate. N-Acetylmuramic acid alpha-1-phosphate + UTP <=> UDP-N-acetylmuramate + Diphosphate (R11025, EC 2.7.7.99). Catalysed by N-acetyl-alpha-D-muramate 1-phosphate uridylyltransferase: QR722_03920.

Reaction sequence 5
Step 1: alpha-D-Glucose => alpha-D-Glucose 6-phosphate. ATP + alpha-D-Glucose <=> ADP + alpha-D-Glucose 6-phosphate (R01786, EC 2.7.1.2). Catalysed by glucokinase: QR722_08725.
Step 2: alpha-D-Glucose 6-phosphate => D-Glucose 1-phosphate. D-Glucose 1-phosphate <=> alpha-D-Glucose 6-phosphate (R00959, EC 5.4.2.2). Catalysed by phosphoglucomutase: pgm (QR722_12900).
Step 3: D-Glucose 1-phosphate => UDP-glucose. UTP + D-Glucose 1-phosphate <=> Diphosphate + UDP-glucose (R00289, EC 2.7.7.9). Catalysed by UTP--glucose-1-phosphate uridylyltransferase: galU (QR722_05065).

Reaction sequence 6
Step 1: UDP-N-acetyl-alpha-D-glucosamine => UDP-2-acetamido-4-dehydro-2,6-dideoxyglucose. UDP-N-acetyl-alpha-D-glucosamine <=> UDP-2-acetamido-4-dehydro-2,6-dideoxyglucose + H2O (R10266, EC 4.2.1.135). Catalysed by UDP-N-acetylglucosamine 4,6-dehydratase: QR722_05055.
Step 2: UDP-2-acetamido-4-dehydro-2,6-dideoxyglucose => UDP-2-acetamido-2,6-dideoxy-alpha-D-glucose. UDP-2-acetamido-4-dehydro-2,6-dideoxyglucose + NADPH + H+ <=> UDP-2-acetamido-2,6-dideoxy-alpha-D-glucose + NADP+ (R12556, EC 1.1.1.426). Catalysed by UDP-N-acetyl-alpha-D-quinovosamine dehydrogenase: QR722_05045. Alternatively: UDP-2-acetamido-4-dehydro-2,6-dideoxyglucose + NADH + H+ <=> UDP-2-acetamido-2,6-dideoxy-alpha-D-glucose + NAD+ (R12760, EC 1.1.1.426). Catalysed by UDP-N-acetyl-alpha-D-quinovosamine dehydrogenase: QR722_05045.

Reaction sequence 7
Step 1: alpha-D-Galactose => alpha-D-Galactose 1-phosphate. ATP + alpha-D-Galactose <=> ADP + alpha-D-Galactose 1-phosphate (R01092, EC 2.7.1.6). Catalysed by galactokinase: galK (QR722_03370).
Step 2: alpha-D-Galactose 1-phosphate => UDP-alpha-D-galactose. UDP-glucose + alpha-D-Galactose 1-phosphate <=> D-Glucose 1-phosphate + UDP-alpha-D-galactose (R00955, EC 2.7.7.12). Catalysed by UDPglucose--hexose-1-phosphate uridylyltransferase: QR722_03365.

Reaction sequence 8
Step 1: UDP-glucose => UDP-glucuronate. UDP-glucose + H2O + 2 NAD+ <=> UDP-glucuronate + 2 NADH + 2 H+ (R00286, EC 1.1.1.22). Catalysed by UDPglucose 6-dehydrogenase: QR722_05060.
Step 2: UDP-glucuronate <=> UDP-D-galacturonate (R01385, EC 5.1.3.6). Catalysed by UDP-glucuronate 4-epimerase: QR722_14050.

Reaction sequence 9
Step 1: UDP-N-acetyl-alpha-D-glucosamine <=> UDP-N-acetyl-D-mannosamine (R00420, EC 5.1.3.14). Catalysed by UDP-N-acetylglucosamine 2-epimerase (non-hydrolysing): wecB (QR722_14120).
Step 2: UDP-N-acetyl-D-mannosamine => UDP-N-acetyl-D-mannosaminouronate. UDP-N-acetyl-D-mannosamine + 2 NAD+ + H2O <=> UDP-N-acetyl-D-mannosaminouronate + 2 NADH + 2 H+ (R03317, EC 1.1.1.336). Catalysed by UDP-N-acetyl-D-mannosaminuronic acid dehydrogenase: wecC (QR722_14115).

Reaction sequence 10 (genes listed for only part of it)
Step 1: Sedoheptulose 7-phosphate <=> D-glycero-beta-D-manno-Heptose 7-phosphate (R05645, EC 5.3.1.28). Catalysed by D-sedoheptulose 7-phosphate isomerase: QR722_05975.
Step 2: D-glycero-beta-D-manno-Heptose 7-phosphate => D-glycero-beta-D-manno-Heptose 1,7-bisphosphate. ATP + D-glycero-beta-D-manno-Heptose 7-phosphate <=> ADP + D-glycero-beta-D-manno-Heptose 1,7-bisphosphate (R05646, EC 2.7.1.167). Catalysed by D-beta-D-heptose 7-phosphate kinase / D-beta-D-heptose 1-phosphate adenosyltransferase: hldE (QR722_05185).
Step 3: D-glycero-beta-D-manno-Heptose 1,7-bisphosphate => D-glycero-beta-D-manno-Heptose 1-phosphate. D-glycero-beta-D-manno-Heptose 1,7-bisphosphate + H2O <=> D-glycero-beta-D-manno-Heptose 1-phosphate + Orthophosphate (R05647, EC 3.1.3.82). Catalysed by D-glycero-D-manno-heptose 1,7-bisphosphate phosphatase: gmhB (QR722_08135).
Step 4: D-glycero-beta-D-manno-Heptose 1-phosphate => ADP-D-glycero-beta-D-manno-heptose. ATP + D-glycero-beta-D-manno-Heptose 1-phosphate <=> Diphosphate + ADP-D-glycero-beta-D-manno-heptose (R05644, EC 2.7.7.70). Catalysed by D-beta-D-heptose 7-phosphate kinase / D-beta-D-heptose 1-phosphate adenosyltransferase: hldE.
Step 5: ADP-D-glycero-beta-D-manno-heptose => ADP-L-glycero-beta-D-manno-heptose. Reaction R05176. No gene is listed for this step.

Reaction sequence 11 (genes listed for only part of it)
Step 1: Sedoheptulose 7-phosphate <=> D-glycero-alpha-D-manno-Heptose 7-phosphate (R09769, EC 5.3.1.28). Catalysed by D-sedoheptulose 7-phosphate isomerase: QR722_05975.
Step 2: D-glycero-alpha-D-manno-Heptose 7-phosphate => D-glycero-alpha-D-manno-Heptose 1,7-bisphosphate. Reaction R09770. No gene is listed for this step.
Step 3: D-glycero-alpha-D-manno-Heptose 1,7-bisphosphate => D-glycero-alpha-D-manno-Heptose 1-phosphate. D-glycero-alpha-D-manno-Heptose 1,7-bisphosphate + H2O <=> D-glycero-alpha-D-manno-Heptose 1-phosphate + Orthophosphate (R09771, EC 3.1.3.83). Catalysed by D-glycero-D-manno-heptose 1,7-bisphosphate phosphatase: gmhB.
Step 4: D-glycero-alpha-D-manno-Heptose 1-phosphate => GDP-D-glycero-alpha-D-manno-heptose. Reaction R09772. No gene is listed for this step.

Reaction sequence 12 (genes listed for only part of it)
Step 1: D-Mannose => D-Mannose 6-phosphate. Reaction R01326. No gene is listed for this step.
Step 2: D-Mannose 6-phosphate <=> D-Mannose 1-phosphate (R01818, EC 5.4.2.8). Catalysed by phosphomannomutase: QR722_08020.
Step 3: D-Mannose 1-phosphate => GDP-mannose. GTP + D-Mannose 1-phosphate <=> Diphosphate + GDP-mannose (R00885, EC 2.7.7.13). Catalysed by mannose-1-phosphate guanylyltransferase: QR722_06040; mannose-1-phosphate guanylyltransferase: QR722_08015.

Further reactions
  UDP-N-acetyl-alpha-D-glucosamine => UDP-2-acetamido-2,6-dideoxy-beta-L-arabino-hexos-4-ulose. UDP-N-acetyl-alpha-D-glucosamine <=> UDP-2-acetamido-2,6-dideoxy-beta-L-arabino-hexos-4-ulose + H2O (R09697, EC 4.2.1.115). Catalysed by UDP-N-acetylglucosamine 4,6-dehydratase: pseB (QR722_05880).
  Pseudaminic acid => CMP-pseudaminic acid. Pseudaminic acid + CTP <=> CMP-pseudaminic acid + Diphosphate (R09843, EC 2.7.7.81). Catalysed by pseudaminic acid cytidylyltransferase: pseF (QR722_05890).
  dTDP-glucose => dTDP-4-oxo-6-deoxy-D-glucose. dTDP-glucose <=> dTDP-4-oxo-6-deoxy-D-glucose + H2O (R06513, EC 4.2.1.46). Catalysed by dTDP-glucose 4,6-dehydratase: QR722_05980.
  UDP-glucose <=> UDP-alpha-D-galactose (R00291, EC 5.1.3.2). Catalysed by UDP-glucose 4-epimerase: galE (QR722_03360), QR722_04405, galE (QR722_04975).
  D-Glucose 1-phosphate => ADP-glucose. ATP + D-Glucose 1-phosphate <=> Diphosphate + ADP-glucose (R00948, EC 2.7.7.27). Catalysed by glucose-1-phosphate adenylyltransferase: glgC (QR722_07060), glgC (QR722_11140).
  alpha-D-Glucose 6-phosphate <=> D-Fructose 6-phosphate (R13199, EC 5.3.1.9). Catalysed by glucose-6-phosphate isomerase: pgi (QR722_15205).
  N-Acetyl-D-glucosamine => N-Acetyl-alpha-D-glucosamine 1-phosphate. N-Acetyl-D-glucosamine + ATP <=> N-Acetyl-alpha-D-glucosamine 1-phosphate + ADP (R08968, EC 2.7.1.162, 2.7.1.-). Catalysed by N-acetylmuramate 1-kinase: QR722_03915.
  D-Fructose => D-Fructose 6-phosphate. ATP + D-Fructose <=> ADP + D-Fructose 6-phosphate (R00760, EC 2.7.1.4). Catalysed by fructokinase: QR722_01930.

This pathway is Biosynthesis of nucleotide sugars - Aliiglaciecola sp. LCG003.
KEGG pathway alii01250
Class: Pathway map

Modules complete in this genome
  CMP-KDO biosynthesis, ribulose-5P => CMP-KDO (M00063)
  UDP-Glc biosynthesis, Glc => UDP-Glc (M00549)
  UDP-Gal biosynthesis, Gal => UDP-Gal (M00554)
  UDP-GlcNAc biosynthesis, prokaryotes, Fru-6P => UDP-GlcNAc (M00909)
  UDP-MurNAc biosynthesis, Fru-6P => UDP-MurNAc (M00995)
  UDP-GalNAcA biosynthesis, UDP-GlcNAc => UDP-GalNAcA (M01036)
  UDP-GlcA/GalA biosynthesis, UDP-Glc => UDP-GlcA => UDP-GalA (M00999)
  UDP-QuiNAc biosynthesis, UDP-GlcNAc => UDP-QuiNAc (M01009)
  UDP-ManNAcA biosynthesis, UDP-GlcNAc => UDP-ManNAcA (M01014)
  UDP-MurNAc biosynthesis, anhMurNAc => UDP-MurNAc (M00996)
